One subsystem of AGORA2 Bacillus cereus VDM062, a genome-scale metabolic model of Bacillus cereus VDM062, version 2.01: 15 reactions and 30 genes.

1. Phosphoacetylglucosamine Mutase, EC 5.4.2.3
   N-acetyl-D-glucosamine 6-phosphate(2-) <=> N-Acetyl-D-glucosamine 1-phosphate  (cytosol)
   Genes: IKS_RS08665 or WP_002192599.1

2. UDP-N-Acetylglucosamine Diphosphorylase, EC 2.7.7.23
   N-Acetyl-D-glucosamine 1-phosphate + H+ + UTP => Diphosphate + UDP-N-acetyl-alpha-D-glucosamine(2-)  (cytosol)
   Genes: 1053250.3.244_5_4.peg

3. UDP-N-acetylglucosamine 2-epimerase, EC 5.1.3.14
   UDP-N-acetyl-alpha-D-glucosamine(2-) <=> UDP-N-acetyl-D-mannosamine  (cytosol)
   Genes: WP_002034751.1 or IKS_RS03200

4. beta-1,4-N-acetylmannosaminyltransferase, EC 2.4.1.187
   UDP-N-acetyl-D-mannosamine + Undecaprenyl diphospho N-acetyl-glucosamine <=> N-Acetyl-beta-D-mannosaminyl-1,4-N-acetyl-D- glucosaminyldiphosphoundecaprenol + H+ + UDP  (cytosol)
   Genes: IKS_RS01980

5. UDP-N-acetyl-D-mannosamine oxidoreductase, EC 1.1.1.336
   H2O + 2 NAD+ + UDP-N-acetyl-D-mannosamine => 3 H+ + 2 NADH + UDP-N-acetyl-D-mannosaminouronate  (cytosol)
   Genes: WP_002191850.1

6. UDP-N-acetyl-D-glucosamine 2-epimerase (Hydrolysis), EC 3.2.1.183, 5.1.3.14, 5.1.3.7
   H2O + UDP-N-acetyl-alpha-D-glucosamine(2-) <=> N-acetyl-D-mannosamine + H+ + UDP  (cytosol)
   Genes: IKS_RS03200 or WP_002034751.1

7. N-acetylneuraminate synthase, EC 2.5.1.56, 4.1.3.19
   N-acetyl-D-mannosamine + H2O + Phosphoenolpyruvate => N-acetylneuraminate + phosphate  (cytosol)
   Genes: IKS_RS27360

8. N-Acetyl-D-Mannosamine Kinase, EC 2.7.1.60
   N-acetyl-D-mannosamine + ATP => N-acetyl-D-mannosamine 6-phosphate(2-) + ADP + H+  (cytosol)
   Genes: IKS_RS26195

9. UDP-N-Acetylglucosamine 4-Epimerase, EC 5.1.3.7
   UDP-N-acetyl-alpha-D-glucosamine(2-) <=> UDP-N-acetyl-D-galactosamine(2-)  (cytosol)
   Genes: WP_002191357.1 or WP_002188748.1 or IKS_RS01830 or IKS_RS27335 or IKS_RS22575 or IKS_RS02905 or WP_002188273.1 or IKS_RS12340 or IKS_RS10630

10. UDP-N-acetylglucosamine 1-carboxyvinyltransferase (EC 2.5.1.7)
   Phosphoenolpyruvate + UDP-N-acetyl-alpha-D-glucosamine(2-) <=> phosphate + UDP-N-acetyl-3-O-(1-carboxyvinyl)-D-glucosamine  (cytosol)
   Genes: IKS_RS02370 or WP_002034893.1 or WP_002068497.1 or IKS_RS02620

11. N-Acetylglucosamine-6-Phosphate Deacetylase, EC 3.5.1.25
   N-acetyl-D-glucosamine 6-phosphate(2-) + H2O => Acetate + D-Glucosamine 6-phosphate  (cytosol)
   Genes: WP_002192613.1 or IKS_RS08830

12. Glucosamine-6-Phosphate Deaminase, EC 3.5.99.6
   D-Glucosamine 6-phosphate + H2O => D-Fructose 6-phosphate + Ammonium  (cytosol)
   Genes: WP_002033913.1 or IKS_RS08835

13. Glutamine-Fructose-6-Phosphate Transaminase, EC 2.6.1.16
   D-Fructose 6-phosphate + L-glutamine => D-Glucosamine 6-phosphate + L-glutamate  (cytosol)
   Genes: 1053250.3.136.peg

14. CDPglucose 4,6-hydro-lyase, EC 4.2.1.45
   CDPglucose => CDP-4-dehydro-6-deoxy-D-glucose + H2O  (cytosol)
   Genes: IKS_RS12350 or (WP_002192721.1 or IKS_RS11090)

15. UDPglucosamine 4-epimerase
   UDP-glucosamine <=> UDP-galactosamine  (cytosol)
   Genes: WP_002188273.1 or IKS_RS02905 or IKS_RS22575 or WP_002188748.1 or WP_002191357.1 or IKS_RS27335 or IKS_RS01830 or IKS_RS12340 or IKS_RS10630

Genes: IKS_RS08665, WP_002192599.1, IKS_RS27360, WP_002192613.1, IKS_RS08830, IKS_RS26195, IKS_RS12350, WP_002192721.1, IKS_RS11090, WP_002188273.1, IKS_RS02905, IKS_RS22575, WP_002188748.1, WP_002191357.1, IKS_RS27335, IKS_RS01830, IKS_RS12340, IKS_RS10630, WP_002033913.1, IKS_RS08835, 1053250.3.136.peg, IKS_RS01980, WP_002191850.1, WP_002034751.1, IKS_RS03200, IKS_RS02370, WP_002034893.1, WP_002068497.1, IKS_RS02620, 1053250.3.244_5_4.peg

Subsystem: Aminosugar metabolism